lane122s000604_bin.2.o (franciscozorrilla/soil_auxo): Iron uptake and metabolism
Organism: an organism or community that the file does not name
3 reactions.
The model file names no subsystems; reactions are grouped by the subsystem or pathway that their identifiers have in BiGG, VMH, KEGG or MetaCyc, so a group may be only a fragment of its pathway.

- Iron (Fe3+) + Pyoverdine P putida specific <-> Ferrypyoverdine P putida KT2440 specific in the extracellular space. Ferripyoverdine complex formation  P putida KT2440 specific, spontaneous (no gene).
- 2 Citrate + Iron (Fe3+) <-> Fe(III)dicitrate in the cytosol. Ferric dicitrate chelation, spontaneous (no gene).
- 2 Fe(III)dicitrate + Reduced FMN -> 4 Citrate + 2 Fe2+ + FMN C17H19N4O9P + 2 H+ in the cytosol. Ferric dicitrate reductase  fmn, no gene assigned.